blankName (saracardoso/Metabolic_Models): Drug metabolism (part 2 of 4)
Organism: Homo sapiens
572 reactions and 55 genes.

148. 6CSMVitr
   6'-beta-carboxy-simvastatin-lactone form [cytosol] => 6'-beta-carboxy-simvastatin-lactone form [endoplasmic reticulum] Closed in the default model.

149. 6HMSMVitr
   6'-beta-hydroxy-methyl-simvastatin-lactone form [cytosol] => 6'-beta-hydroxy-methyl-simvastatin-lactone form [endoplasmic reticulum] Closed in the default model.

150. 6OHFVSitr
   6-hydroxy-fluvastatin [cytosol] => 6-hydroxy-fluvastatin [endoplasmic reticulum] Closed in the default model.

151. 6OHFVSGLUitr
   6-hydroxy-fluvastatin-glucuronide [cytosol] => 6-hydroxy-fluvastatin-glucuronide [endoplasmic reticulum] Closed in the default model.

152. AM1ACCSitr
   AM1Ac (cyclosporine) [cytosol] => AM1Ac (cyclosporine) [endoplasmic reticulum] Closed in the default model.

153. AM1CGLCitr
   AM1c-glucuronide (cyclosporine) [cytosol] => AM1c-glucuronide (cyclosporine) [endoplasmic reticulum] Closed in the default model.

154. CARIBUPGLU_Sitr
   S-carboxy ibuprofen glucuronide [cytosol] => S-carboxy ibuprofen glucuronide [endoplasmic reticulum] Closed in the default model.

155. CRVSM31itr
   cerivastatin-M31 [cytosol] => cerivastatin-M31 [endoplasmic reticulum] Closed in the default model.

156. DEOXFVSitx
   deoxy-fluvastatin-dinor [cytosol] <=> deoxy-fluvastatin-dinor [peroxisome]

157. DESFVSitr
   N-desisopropyl-fluvastatin [cytosol] => N-desisopropyl-fluvastatin [endoplasmic reticulum] Closed in the default model.

158. EPOXTACitr
   31-O-Desmethyl,19-Hydroxy,37, 39-Epoxy-tacrolimus [cytosol] => 31-O-Desmethyl,19-Hydroxy,37, 39-Epoxy-tacrolimus [endoplasmic reticulum] Closed in the default model.

159. FVSTETitr
   des-isopropyl-dihydro-fluvastatin-tetranor [cytosol] => des-isopropyl-dihydro-fluvastatin-tetranor [endoplasmic reticulum] Closed in the default model.

160. glucuronidation of des-isopropyl-dihydro-fluvastatin-tetranor
   UDP-glucuronate + des-isopropyl-dihydro-fluvastatin-tetranor => H+ + UDP + des-isopropyl-dihydro-fluvastatin-tetranor-glucuronide  (endoplasmic reticulum)
   Evidence: PMID 8104114 Closed in the default model.

161. FVSTETGLUitr
   des-isopropyl-dihydro-fluvastatin-tetranor-glucuronide [cytosol] => des-isopropyl-dihydro-fluvastatin-tetranor-glucuronide [endoplasmic reticulum] Closed in the default model.

162. GLC3MEACPitr
   glucuronide-conjugate of 3-methoxy-acetaminophen [cytosol] => glucuronide-conjugate of 3-methoxy-acetaminophen [endoplasmic reticulum] Closed in the default model.

163. GTACMPitr
   glucuronide-thiomethyl-acetaminophen conjugate [cytosol] => glucuronide-thiomethyl-acetaminophen conjugate [endoplasmic reticulum] Closed in the default model.

164. LSTN1GLUCitr
   Losartan-N1-glucuronide [cytosol] => Losartan-N1-glucuronide [endoplasmic reticulum] Closed in the default model.

165. LSTNM1itr
   Losartan-M1 [cytosol] => Losartan-M1 [endoplasmic reticulum] Closed in the default model.

166. LSTNM2itr
   Losartan-M2 [cytosol] => Losartan-M2 [endoplasmic reticulum] Closed in the default model.

167. LSTNM4itr
   Losartan-M4 (glucuronide derivative) [cytosol] => Losartan-M4 (glucuronide derivative) [endoplasmic reticulum] Closed in the default model.

168. LSTNM5itr
   Losartan-M5 [cytosol] => Losartan-M5 [endoplasmic reticulum] Closed in the default model.

169. PTVSTM3itr
   pitavastatin-M3 [cytosol] <=> pitavastatin-M3 [endoplasmic reticulum]

170. TMDM3itr
   Torasemide-M3 [cytosol] => Torasemide-M3 [endoplasmic reticulum] Closed in the default model.

171. TMDM5itr
   Torasemide-M5 [cytosol] => Torasemide-M5 [endoplasmic reticulum] Closed in the default model.

172. TSACMGLUCitr
   thiomethyl-sulphoxide-acetaminophen-glucuronide [cytosol] => thiomethyl-sulphoxide-acetaminophen-glucuronide [endoplasmic reticulum] Closed in the default model.

173. H2O2itr
   H2O2 [endoplasmic reticulum] => H2O2 [cytosol] Closed in the default model.

174. UDPRIBc
   H2O + NAD+ + UDP-glucuronate => CO2 + NADH + udp-ribose  (cytosol) Closed in the default model.

175. PAPSitr
   PAPS [endoplasmic reticulum] => PAPS [cytosol] Closed in the default model.

176. sulphation of acetaminophen in hepatocytes, EC 2.8.2.1
   PAPS + acetaminophen/paracetamol => H+ + PAP + sulphate-conjugate-acetaminophen  (cytosol)
   Genes: SULT1A1
   Evidence: PMID 2088871, 11535246, 9194521, 11215692

177. efflux of acetaminophen-sulphate into hepatic vein
   ATP [cytosol] + H2O [cytosol] + sulphate-conjugate-acetaminophen [cytosol] => ADP [cytosol] + H+ [cytosol] + Pi [cytosol] + sulphate-conjugate-acetaminophen [extracellular]
   Genes: ABCC3 or ABCC4
   Evidence: PMID 17640958

178. conjugation of cyclosporine with sulphate for excretion in hepatocytes
   PAPS + cyclosporine => H+ + PAP + cyclosporine-sulphate  (cytosol)
   Evidence: PMID 8361996 Closed in the default model.

179. efflux of cyclosporine-sulphate into bile
   ATP [cytosol] + H2O [cytosol] + cyclosporine-sulphate [cytosol] => ADP [cytosol] + H+ [cytosol] + Pi [cytosol] + cyclosporine-sulphate [extracellular]
   Evidence: PMID 8361996, 8595701, 3276417, 1788988 Closed in the default model.

180. efflux of cyclosporine-sulphate into hepatic vein
   cyclosporine-sulphate [cytosol] => cyclosporine-sulphate [extracellular]
   Evidence: PMID 8361996, 8595701, 3276417, 1788988 Closed in the default model.

181. sulphation of thiomethyl-acetaminophen conjugate in hepatocytes
   PAPS + thiomethyl-conjugate-acetaminophen => H+ + PAP + sulphate-conjugate of thiomethyl-acetaminophen  (cytosol)
   Evidence: PMID 1026559 Closed in the default model.

182. efflux of sulphate-thiomethyl-acetaminophen conjugate into hepatic vein
   ATP [cytosol] + H2O [cytosol] + sulphate-conjugate of thiomethyl-acetaminophen [cytosol] => ADP [cytosol] + H+ [cytosol] + Pi [cytosol] + sulphate-conjugate of thiomethyl-acetaminophen [extracellular]
   Evidence: PMID 1026559, 11215692 Closed in the default model.

183. sulphation of thiomethyl-sulphoxide-conjugate of acetaminophen in hepatocytes
   PAPS + thiomethyl-sulphoxide-conjugate-acetaminophen => H+ + PAP + thiomethyl-sulphoxide-acetaminophen-sulphate  (cytosol)
   Evidence: PMID 1026559 Closed in the default model.

184. efflux of thiomethyl-sulphoxide-acetaminophen-sulphate into hepatic vein
   ATP [cytosol] + H2O [cytosol] + thiomethyl-sulphoxide-acetaminophen-sulphate [cytosol] => ADP [cytosol] + H+ [cytosol] + Pi [cytosol] + thiomethyl-sulphoxide-acetaminophen-sulphate [extracellular]
   Evidence: PMID 1026559, 11215692 Closed in the default model.

185. oxidation of tacrolimus in hepatocytes, EC 1.14.13.-, 1.14.14.1
   H+ + NADPH + O2 + Tacrolimus => H2O + NADP+ + 12-HT or M-VI, 12-hydroxy tacrolimus  (endoplasmic reticulum)
   Genes: CYP3A5 or CYP3A4
   Evidence: PMID 16501005, 12190331, 7536652, 1382896, 17965516 Closed in the default model.

186. 12HTACRitr
   12-HT or M-VI, 12-hydroxy tacrolimus [endoplasmic reticulum] => 12-HT or M-VI, 12-hydroxy tacrolimus [cytosol] Closed in the default model.

187. efflux of 12-hydroxy tacrolimus into intestinal lumen by ABC transporter
   ATP [cytosol] + H2O [cytosol] + 12-HT or M-VI, 12-hydroxy tacrolimus [cytosol] => ADP [cytosol] + H+ [cytosol] + Pi [cytosol] + 12-HT or M-VI, 12-hydroxy tacrolimus [extracellular]
   Evidence: PMID 12190331 Closed in the default model.

188. exit of 12-hydroxy tacrolimus into portal blood
   12-HT or M-VI, 12-hydroxy tacrolimus [cytosol] => 12-HT or M-VI, 12-hydroxy tacrolimus [extracellular]
   Evidence: PMID 12676880, 8732283, 12676880 Closed in the default model.

189. demethylation of 13-O-desmethyl-tacrolimus to 13,31-O-Didesmethyl-tacrolimus in hepatocytes
   H+ + SAH + 13-O-desmethyl tacrolimus, 13-DMT or M-I => SAM + 13,31-O-Didesmethyl-tacrolimus  (endoplasmic reticulum)
   Evidence: PMID 12190331, 7536652, 17965516 Closed in the default model.

190. 13HTACRitr
   13,31-O-Didesmethyl-tacrolimus [endoplasmic reticulum] => 13,31-O-Didesmethyl-tacrolimus [cytosol] Closed in the default model.

191. efflux of 13,31-O-Didesmethyl-tacrolimus into bile
   ATP [cytosol] + H2O [cytosol] + 13,31-O-Didesmethyl-tacrolimus [cytosol] => ADP [cytosol] + H+ [cytosol] + Pi [cytosol] + 13,31-O-Didesmethyl-tacrolimus [extracellular]
   Evidence: PMID 10348790, 17965516, 12190331, 7534100 Closed in the default model.

192. exit of 13,31-O-Didesmethyl-tacrolimus into hepatic vein
   13,31-O-Didesmethyl-tacrolimus [cytosol] => 13,31-O-Didesmethyl-tacrolimus [extracellular]
   Evidence: PMID 10348790, 17965516, 12190331, 7534100 Closed in the default model.

193. demethylation of 31-O-desmethyl-tacrolimus to 13,31-O-Didesmethyl-tacrolimus in hepatocytes
   H+ + SAH + 31-DMT or M-II, 31-O-desmethyl tacrolimus => SAM + 13,31-O-Didesmethyl-tacrolimus  (endoplasmic reticulum)
   Evidence: PMID 12190331, 7536652, 17965516 Closed in the default model.

194. demthylation of tacrolimus to 13-O-desmethyl tacrolimus in hepatocytes
   H+ + SAH + Tacrolimus => SAM + 13-O-desmethyl tacrolimus, 13-DMT or M-I  (endoplasmic reticulum)
   Evidence: PMID 16501005, 12190331, 7536652, 1382896 Closed in the default model.

195. demthylation of 13-O-desmethyl tacrolimus to 13,15-O-didesmethyl tacrolimus in hepatocytes
   H+ + SAH + 13-O-desmethyl tacrolimus, 13-DMT or M-I => SAM + 13,15-O-didesmethyl tacrolimus  (endoplasmic reticulum)
   Evidence: PMID 16501005, 12190331, 7536652, 1382896 Closed in the default model.

196. 1513TACRitr
   13,15-O-didesmethyl tacrolimus [endoplasmic reticulum] => 13,15-O-didesmethyl tacrolimus [cytosol] Closed in the default model.

197. efflux of 13,15-O-didesmethyl tacrolimus into intestinal lumen by ABC transporter
   ATP [cytosol] + H2O [cytosol] + 13,15-O-didesmethyl tacrolimus [cytosol] => ADP [cytosol] + H+ [cytosol] + Pi [cytosol] + 13,15-O-didesmethyl tacrolimus [extracellular]
   Evidence: PMID 12190331 Closed in the default model.

198. exit of 13,15-O-didesmethyl tacrolimus into portal blood
   13,15-O-didesmethyl tacrolimus [cytosol] => 13,15-O-didesmethyl tacrolimus [extracellular]
   Evidence: PMID 12676880, 8732283, 12676880 Closed in the default model.

199. 13DMTitr
   13-O-desmethyl tacrolimus, 13-DMT or M-I [endoplasmic reticulum] => 13-O-desmethyl tacrolimus, 13-DMT or M-I [cytosol] Closed in the default model.

200. efflux of 13-O-desmethyl tacrolimus into intestinal lumen by ABC transporter
   ATP [cytosol] + H2O [cytosol] + 13-O-desmethyl tacrolimus, 13-DMT or M-I [cytosol] => ADP [cytosol] + H+ [cytosol] + Pi [cytosol] + 13-O-desmethyl tacrolimus, 13-DMT or M-I [extracellular]
   Evidence: PMID 12190331 Closed in the default model.

201. exit of 13-O-desmethyl tacrolimus into portal blood
   13-O-desmethyl tacrolimus, 13-DMT or M-I [cytosol] => 13-O-desmethyl tacrolimus, 13-DMT or M-I [extracellular]
   Evidence: PMID 12676880, 8732283, 12676880 Closed in the default model.

202. oxidation of 4-OH-midazolam to 1,4-Dihydroxy-midazolam in hepatocytes, EC 1.14.13.-, 1.14.14.1
   H+ + NADPH + O2 + 4-OH-midazolam => H2O + NADP+ + 1,4-Dihydroxy-midazolam  (endoplasmic reticulum)
   Genes: CYP3A5 or CYP3A4
   Evidence: PMID 8689807, 3196361, 8185679, 18256203, 17635335 Closed in the default model.

203. 14HMDZitr
   1,4-Dihydroxy-midazolam [endoplasmic reticulum] => 1,4-Dihydroxy-midazolam [cytosol] Closed in the default model.

204. efflux of 1,4-Dihydroxy-midazolam into hepatic vein
   1,4-Dihydroxy-midazolam [cytosol] => 1,4-Dihydroxy-midazolam [extracellular]
   Evidence: PMID 18256203, 7199324 Closed in the default model.

205. oxidation of 1-OH-midazolam to 1,4-Dihydroxy-midazolam in hepatocytes, EC 1.14.13.-, 1.14.14.1
   H+ + NADPH + O2 + 1'-OH-midazolam => H2O + NADP+ + 1,4-Dihydroxy-midazolam  (endoplasmic reticulum)
   Genes: CYP3A5 or CYP3A4
   Evidence: PMID 8689807, 3196361, 8185679, 18256203, 17635335 Closed in the default model.

206. demthylation of 15-O-desmethyl tacrolimus to 13,15-O-didesmethyl tacrolimus in hepatocytes
   H+ + SAH + 15-DMT or M-III, 15-O-desmethyl tacrolimus => SAM + 13,15-O-didesmethyl tacrolimus  (endoplasmic reticulum)
   Evidence: PMID 12190331, 7536652, 17965516 Closed in the default model.

207. demethylation of 15-O-desmethyl tacrolimus to 15, 31-O-Didesmethyl-tacrolimus in hepatocytes
   H+ + SAH + 15-DMT or M-III, 15-O-desmethyl tacrolimus => SAM + 15,31-O-Didesmethyl-tacrolimus  (endoplasmic reticulum)
   Evidence: PMID 12190331, 7536652, 17965516 Closed in the default model.

208. 1531TACRitr
   15,31-O-Didesmethyl-tacrolimus [endoplasmic reticulum] => 15,31-O-Didesmethyl-tacrolimus [cytosol] Closed in the default model.

209. efflux of 15, 31-O-Didesmethyl-tacrolimus into bile
   ATP [cytosol] + H2O [cytosol] + 15,31-O-Didesmethyl-tacrolimus [cytosol] => ADP [cytosol] + H+ [cytosol] + Pi [cytosol] + 15,31-O-Didesmethyl-tacrolimus [extracellular]
   Evidence: PMID 10348790, 17965516, 12190331, 7534100 Closed in the default model.

210. exit of 15, 31-O-Didesmethyl-tacrolimus into hepatic vein
   15,31-O-Didesmethyl-tacrolimus [cytosol] => 15,31-O-Didesmethyl-tacrolimus [extracellular]
   Evidence: PMID 10348790, 17965516, 12190331, 7534100 Closed in the default model.

211. demethylation of 31-O-desmethyl tacrolimus to 15, 31-O-Didesmethyl-tacrolimus in hepatocytes
   H+ + SAH + 31-DMT or M-II, 31-O-desmethyl tacrolimus => SAM + 15,31-O-Didesmethyl-tacrolimus  (endoplasmic reticulum)
   Evidence: PMID 12190331, 7536652, 17965516 Closed in the default model.

212. demethylation of tacrolimus to 15-O-desmethyl tacrolimus in hepatocytes
   H+ + SAH + Tacrolimus => SAM + 15-DMT or M-III, 15-O-desmethyl tacrolimus  (endoplasmic reticulum)
   Evidence: PMID 16501005, 12190331, 7536652, 1382896 Closed in the default model.

213. 15DMTitr
   15-DMT or M-III, 15-O-desmethyl tacrolimus [endoplasmic reticulum] => 15-DMT or M-III, 15-O-desmethyl tacrolimus [cytosol] Closed in the default model.

214. efflux of 15-O-desmethyl tacrolimus into intestinal lumen by ABC transporter
   ATP [cytosol] + H2O [cytosol] + 15-DMT or M-III, 15-O-desmethyl tacrolimus [cytosol] => ADP [cytosol] + H+ [cytosol] + Pi [cytosol] + 15-DMT or M-III, 15-O-desmethyl tacrolimus [extracellular]
   Evidence: PMID 12190331 Closed in the default model.

215. exit of 15-O-desmethyl tacrolimus into portal blood
   15-DMT or M-III, 15-O-desmethyl tacrolimus [cytosol] => 15-DMT or M-III, 15-O-desmethyl tacrolimus [extracellular]
   Evidence: PMID 12676880, 8732283, 12676880 Closed in the default model.

216. glucuronidation of 1-OH-midazolam in enterocytes
   UDP-glucuronate + 1'-OH-midazolam => H+ + UDP + 1'-OH-midazolam-glucuronide  (endoplasmic reticulum)
   Genes: UGT2B4 or UGT2B7 or UGT1A4
   Evidence: PMID 17998299 Closed in the default model.

217. 1HMDGLUCitr
   1'-OH-midazolam-glucuronide [endoplasmic reticulum] => 1'-OH-midazolam-glucuronide [cytosol] Closed in the default model.

218. oxidation of midazolam to 1-OH-midazolam in hepatocytes, EC 1.14.13.-, 1.14.14.1
   H+ + NADPH + O2 + Midazolam => H2O + NADP+ + 1'-OH-midazolam  (endoplasmic reticulum)
   Genes: CYP3A5 or CYP3A4
   Evidence: PMID 8689807, 3196361, 8185679, 18256203, 17635335 Closed in the default model.

219. 1OHMDZitr
   1'-OH-midazolam [endoplasmic reticulum] => 1'-OH-midazolam [cytosol] Closed in the default model.

220. efflux of 1-OH-midazolam into portal blood
   1'-OH-midazolam [cytosol] => 1'-OH-midazolam [extracellular]
   Evidence: PMID 17498391 Closed in the default model.

221. conversion of 2-hydroxy-atorvastatin-acid to its lactone form in hepatocytes
   ATP + 2-hydroxy-atorvastatin-acid / ortho-hydroxy-atorvastatin acid => AMP + PPi + 2-hydroxy-atorvastatin-lactone / ortho-hydroxy-atorvastatin lactone  (cytosol)
   Evidence: PMID 11038166, 14531725, 11950779 Closed in the default model.

222. conversion of 2-hydroxy-atorvastatin-lactone to its acid form in hepatocytes, EC 3.1.1.2
   H2O + 2-hydroxy-atorvastatin-lactone / ortho-hydroxy-atorvastatin lactone => H+ + 2-hydroxy-atorvastatin-acid / ortho-hydroxy-atorvastatin acid  (cytosol)
   Genes: PON3
   Evidence: PMID 11038166, 14531725, 11950779 Closed in the default model.

223. efflux of 2-hydroxy-atorvastatin-acid into bile
   ATP [cytosol] + H2O [cytosol] + 2-hydroxy-atorvastatin-acid / ortho-hydroxy-atorvastatin acid [cytosol] => ADP [cytosol] + H+ [cytosol] + Pi [cytosol] + 2-hydroxy-atorvastatin-acid / ortho-hydroxy-atorvastatin acid [extracellular]
   Genes: ABCC2 or ABCB1
   Evidence: PMID 17470524, 16258024 Closed in the default model.

224. uptake of 2-hydroxy-atorvastatin-acid into hepatocytes
   HCO3- [cytosol] + 2-hydroxy-atorvastatin-acid / ortho-hydroxy-atorvastatin acid [extracellular] => HCO3- [extracellular] + 2-hydroxy-atorvastatin-acid / ortho-hydroxy-atorvastatin acid [cytosol]
   Genes: SLCO1B1 or SLCO2B1 Closed in the default model.

225. efflux of 2-hydroxy-atorvastatin-acid into portal blood
   2-hydroxy-atorvastatin-acid / ortho-hydroxy-atorvastatin acid [cytosol] => 2-hydroxy-atorvastatin-acid / ortho-hydroxy-atorvastatin acid [extracellular]
   Evidence: PMID 14531725, 9804052, 12036392, 18720283 Closed in the default model.

226. efflux of 2-hydroxy-atorvastatin-lactone into bile
   ATP [cytosol] + H2O [cytosol] + 2-hydroxy-atorvastatin-lactone / ortho-hydroxy-atorvastatin lactone [cytosol] => ADP [cytosol] + H+ [cytosol] + Pi [cytosol] + 2-hydroxy-atorvastatin-lactone / ortho-hydroxy-atorvastatin lactone [extracellular]
   Genes: ABCC2 or ABCB1
   Evidence: PMID 17470524, 16258024 Closed in the default model.

227. uptake of 2-hydroxy-atorvastatin-lactone into hepatocytes
   HCO3- [cytosol] + 2-hydroxy-atorvastatin-lactone / ortho-hydroxy-atorvastatin lactone [extracellular] => HCO3- [extracellular] + 2-hydroxy-atorvastatin-lactone / ortho-hydroxy-atorvastatin lactone [cytosol]
   Genes: SLCO1B1 or SLCO2B1 Closed in the default model.

228. efflux of 2-hydroxy-atorvastatin-lactone into portal blood
   2-hydroxy-atorvastatin-lactone / ortho-hydroxy-atorvastatin lactone [cytosol] => 2-hydroxy-atorvastatin-lactone / ortho-hydroxy-atorvastatin lactone [extracellular]
   Evidence: PMID 14531725, 9804052, 12036392, 18720283 Closed in the default model.

229. glucuronidation of 2-hydroxy-atorvastatin-acid in hepatocytes, EC 2.4.1.17
   UDP-glucuronate + 2-hydroxy-atorvastatin-acid / ortho-hydroxy-atorvastatin acid => UDP + 2-hydroxy-atorvastatin-acyl-glucuronide  (endoplasmic reticulum)
   Genes: UGT1A3 or UGT1A4
   Evidence: PMID 17470524, 16258024 Closed in the default model.

230. 2HATVACIDGLUCitr
   2-hydroxy-atorvastatin-acyl-glucuronide [endoplasmic reticulum] => 2-hydroxy-atorvastatin-acyl-glucuronide [cytosol] Closed in the default model.

231. efflux of 2-hydroxy-atorvastatin-acyl-glucuronide into bile
   ATP [cytosol] + H2O [cytosol] + 2-hydroxy-atorvastatin-acyl-glucuronide [cytosol] => ADP [cytosol] + H+ [cytosol] + Pi [cytosol] + 2-hydroxy-atorvastatin-acyl-glucuronide [extracellular]
   Genes: ABCC2 or ABCB1
   Evidence: PMID 17470524, 16258024 Closed in the default model.

232. oxidation of atorvastatin acid to 2-hydroxy-atorvastatin-acid in hepatocytes, EC 1.14.13.-, 1.14.14.1
   H+ + NADPH + O2 + atorvastatin-acid => H2O + NADP+ + 2-hydroxy-atorvastatin-acid / ortho-hydroxy-atorvastatin acid  (endoplasmic reticulum)
   Genes: CYP3A5 or CYP2C8 or CYP3A4
   Evidence: PMID 14531725, 9804052, 12036392, 15998357, 16388406, 18720283 Closed in the default model.

233. 2HATVACIDitr
   2-hydroxy-atorvastatin-acid / ortho-hydroxy-atorvastatin acid [endoplasmic reticulum] => 2-hydroxy-atorvastatin-acid / ortho-hydroxy-atorvastatin acid [cytosol] Closed in the default model.

234. glucuronidation of 2-hydroxy-atorvastatin-lactone in hepatocytes, EC 2.4.1.17
   UDP-glucuronate + 2-hydroxy-atorvastatin-lactone / ortho-hydroxy-atorvastatin lactone => H+ + UDP + 2-hydroxy-atorvastatin-lactone-glucuronide  (endoplasmic reticulum)
   Genes: UGT1A3 or UGT1A4
   Evidence: PMID 17470524, 16258024 Closed in the default model.

235. 2HATVLACGLUCitr
   2-hydroxy-atorvastatin-lactone-glucuronide [endoplasmic reticulum] => 2-hydroxy-atorvastatin-lactone-glucuronide [cytosol] Closed in the default model.

236. efflux of 2-hydroxy-atorvastatin-lactone-glucuronide into bile
   ATP [cytosol] + H2O [cytosol] + 2-hydroxy-atorvastatin-lactone-glucuronide [cytosol] => ADP [cytosol] + H+ [cytosol] + Pi [cytosol] + 2-hydroxy-atorvastatin-lactone-glucuronide [extracellular]
   Genes: ABCC2 or ABCB1
   Evidence: PMID 17470524, 16258024 Closed in the default model.

237. oxidation of atorvastatin lactone to 2-hydroxy-atorvastatin-lactone in hepatocytes, EC 1.14.13.-, 1.14.14.1
   H+ + NADPH + O2 + atorvastatin-lactone => H2O + NADP+ + 2-hydroxy-atorvastatin-lactone / ortho-hydroxy-atorvastatin lactone  (endoplasmic reticulum)
   Genes: CYP3A5 or CYP3A4
   Evidence: PMID 14531725, 9804052, 12036392, 15998357, 16388406, 18720283 Closed in the default model.

238. demethylation of tacrolimus to 31-O-desmethyl tacrolimus in hepatocytes
   H+ + SAH + Tacrolimus => SAM + 31-DMT or M-II, 31-O-desmethyl tacrolimus  (endoplasmic reticulum)
   Evidence: PMID 16501005, 12190331, 7536652, 1382896 Closed in the default model.

239. 31DMTitr
   31-DMT or M-II, 31-O-desmethyl tacrolimus [endoplasmic reticulum] => 31-DMT or M-II, 31-O-desmethyl tacrolimus [cytosol] Closed in the default model.

240. efflux of 31-O-desmethyl tacrolimus into intestinal lumen by ABC transporter
   ATP [cytosol] + H2O [cytosol] + 31-DMT or M-II, 31-O-desmethyl tacrolimus [cytosol] => ADP [cytosol] + H+ [cytosol] + Pi [cytosol] + 31-DMT or M-II, 31-O-desmethyl tacrolimus [extracellular]
   Evidence: PMID 12190331 Closed in the default model.

241. exit of 31-O-desmethyl tacrolimus into portal blood
   31-DMT or M-II, 31-O-desmethyl tacrolimus [cytosol] => 31-DMT or M-II, 31-O-desmethyl tacrolimus [extracellular]
   Evidence: PMID 12676880, 8732283, 12676880 Closed in the default model.

242. conversion of pravastatin to 3-alpha-5-beta-dihydroxy pravastatin in entercoytes, EC 1.14.13.-
   H+ + 2 NADPH + 2 O2 + pravastatin => 2 H2O + 2 NADP+ + 3'-alpha,5'beta-dihydroxy-pravastatin / 3'-alpha5'beta6'beta-trihydroxy pravastatin  (endoplasmic reticulum)
   Genes: CYP3A4
   Evidence: PMID 9929499, 1680649, 9804052, 11192473 Closed in the default model.

243. 35DHPVSitr
   3'-alpha,5'beta-dihydroxy-pravastatin / 3'-alpha5'beta6'beta-trihydroxy pravastatin [endoplasmic reticulum] => 3'-alpha,5'beta-dihydroxy-pravastatin / 3'-alpha5'beta6'beta-trihydroxy pravastatin [cytosol] Closed in the default model.

244. 3-alpha-5-beta-dihydroxy pravastatin exit into portal blood
   3'-alpha,5'beta-dihydroxy-pravastatin / 3'-alpha5'beta6'beta-trihydroxy pravastatin [cytosol] => 3'-alpha,5'beta-dihydroxy-pravastatin / 3'-alpha5'beta6'beta-trihydroxy pravastatin [extracellular]
   Evidence: PMID 11192473 Closed in the default model.

245. uptake of 3-alpha-5-beta-dihydroxy pravastatin by hepatocytes
   HCO3- [cytosol] + 3'-alpha,5'beta-dihydroxy-pravastatin / 3'-alpha5'beta6'beta-trihydroxy pravastatin [extracellular] => HCO3- [extracellular] + 3'-alpha,5'beta-dihydroxy-pravastatin / 3'-alpha5'beta6'beta-trihydroxy pravastatin [cytosol]
   Genes: SLCO1B1 or SLCO2B1
   Evidence: PMID 17177112 Closed in the default model.

246. formation of 3,5-dihydrodoil simvastatin, EC 1.14.13.-, 1.14.14.1
   H+ + NADPH + O2 + simvastatin lactone form => NADP+ + 3',5'-dihydrodiol-simvastatin-lactone form  (endoplasmic reticulum)
   Genes: CYP2D6 or CYP3A5 or CYP2C8 or CYP3A4
   Evidence: PMID 9321523 Closed in the default model.

247. 35DSMVitr
   3',5'-dihydrodiol-simvastatin-lactone form [endoplasmic reticulum] => 3',5'-dihydrodiol-simvastatin-lactone form [cytosol] Closed in the default model.

248. efflux of 3,5-dihydrodiol-simvastatin-lactone form into bile
   ATP [cytosol] + H2O [cytosol] + 3',5'-dihydrodiol-simvastatin-lactone form [cytosol] => ADP [cytosol] + H+ [cytosol] + Pi [cytosol] + 3',5'-dihydrodiol-simvastatin-lactone form [extracellular] Closed in the default model.

249. conversion of 3-hydroxy-lovastatin lactone to acid form, EC 3.1.1.2
   H2O + 3''-hydroxy-lovastatin lactone form => H+ + 3''-hydroxy-lovastatin acid form  (cytosol)
   Genes: PON3
   Evidence: PMID 1929403 Closed in the default model.

250. release of 3-hydroxy-lovastatin acid form into bile
   ATP [cytosol] + H2O [cytosol] + 3''-hydroxy-lovastatin acid form [cytosol] => ADP [cytosol] + H+ [cytosol] + Pi [cytosol] + 3''-hydroxy-lovastatin acid form [extracellular]
   Evidence: PMID 1929403 Closed in the default model.

251. oxidation of pravastatin to 3-hydroxy pravastatin in hepatocytes, EC 1.14.13.-, 1.14.13.30
   H+ + NADPH + O2 + pravastatin => H2O + NADP+ + 3'-S-hydroxy-pravastatin  (endoplasmic reticulum)
   Genes: CYP3A4 or CYP4F2 or CYP4F3
   Evidence: PMID 9929499, 1680649, 9804052, 11192473 Closed in the default model.

252. 3HPVSitr
   3'-S-hydroxy-pravastatin [endoplasmic reticulum] => 3'-S-hydroxy-pravastatin [cytosol] Closed in the default model.

253. efflux of 3-S-hydroxy-pravastatin into bile
   ATP [cytosol] + H2O [cytosol] + 3'-S-hydroxy-pravastatin [cytosol] => ADP [cytosol] + H+ [cytosol] + Pi [cytosol] + 3'-S-hydroxy-pravastatin [extracellular]
   Genes: ABCC2 or ABCB11 or ABCG2
   Evidence: PMID 16714062, 17177112 Closed in the default model.

254. 3-hydroxy pravastatin exit into portal blood
   3'-S-hydroxy-pravastatin [cytosol] <=> 3'-S-hydroxy-pravastatin [extracellular]
   Evidence: PMID 11192473

255. uptake of 3-hydroxy pravastatin by hepatocytes
   HCO3- [cytosol] + 3'-S-hydroxy-pravastatin [extracellular] => HCO3- [extracellular] + 3'-S-hydroxy-pravastatin [cytosol]
   Genes: SLCO1B1 or SLCO2B1
   Evidence: PMID 17177112 Closed in the default model.

256. 3HPVSCOAhc
   ATP + CoA + 3'-S-hydroxy-pravastatin => AMP + PPi + 3'-S-hydroxy-pravastatin-CoA  (cytosol)

257. conversion of 3-hydroxy simvastatin lactone to acid form, EC 3.1.1.2
   H2O + 3'-hydroxy-simvastatin-lactone form => H+ + 3'-hydroxy-simvastatin-acid form  (cytosol)
   Genes: PON3
   Evidence: PMID 1976071, 9321523 Closed in the default model.

258. efflux of 3-hydroxy-simvastatin-acid form into bile
   ATP [cytosol] + H2O [cytosol] + 3'-hydroxy-simvastatin-acid form [cytosol] => ADP [cytosol] + H+ [cytosol] + Pi [cytosol] + 3'-hydroxy-simvastatin-acid form [extracellular] Closed in the default model.

259. acid catalyzed rearrangement of 6-beta-hydroxy-simvastatin to 3-hydroxy simvastatin, EC 1.14.13.-, 1.14.14.1
   6'-beta-hydroxy simvastatin lactone => 3'-hydroxy-simvastatin-lactone form  (endoplasmic reticulum)
   Genes: CYP2D6 or CYP3A5 or CYP2C8 or CYP3A4
   Evidence: PMID 9321523, 9804052, 1976071, 1971563, 15998357, 9217719, 16388406 Closed in the default model.

260. 3HSMVitr
   3'-hydroxy-simvastatin-lactone form [endoplasmic reticulum] => 3'-hydroxy-simvastatin-lactone form [cytosol] Closed in the default model.

261. isomerization of pravastatin to 3-alpha-iso-pravastatin in hepatocytes
   pravastatin => 3-alpha-iso-pravastatin  (cytosol)
   Evidence: PMID 9929499, 1680649, 11192473, 9804052 Closed in the default model.

262. oxidation of acetaminophen to 3-OH-acetaminophen in hepatocytes, EC 1.14.13.-
   H+ + NADPH + O2 + acetaminophen/paracetamol => H2O + NADP+ + 3-hydroxy-acetaminophen  (endoplasmic reticulum)
   Genes: CYP2E1 or CYP2A6
   Evidence: PMID 11095574 Closed in the default model.

263. excretion of 4-beta-OH-gliclazide into bile
   ATP [cytosol] + H2O [cytosol] + 4-beta-OH-gliclazide [cytosol] => ADP [cytosol] + H+ [cytosol] + Pi [cytosol] + 4-beta-OH-gliclazide [extracellular]
   Evidence: PMID 1794262 Closed in the default model.

264. oxidation of gliclazide to 4-beta-OH-gliclazide in hepatocytes
   H+ + NADPH + O2 + Gliclazide => H2O + NADP+ + 4-beta-OH-gliclazide  (endoplasmic reticulum)
   Evidence: PMID 18204476, 1794262, 17517049, 8825191, 3984386 Closed in the default model.

265. 4BHGLZitr
   4-beta-OH-gliclazide [endoplasmic reticulum] => 4-beta-OH-gliclazide [cytosol] Closed in the default model.

266. excretion of 4-beta-OH-gliclazide into hepatic vein
   4-beta-OH-gliclazide [cytosol] => 4-beta-OH-gliclazide [extracellular]
   Evidence: PMID 8825191 Closed in the default model.

267. oxidation of atorvastatin acid to 4-hydroxy-atorvastatin-acid in hepatocytes, EC 1.14.13.-, 1.14.14.1
   H+ + NADPH + O2 + atorvastatin-acid => H2O + NADP+ + 4-hydroxy-atorvastatin-acid / para-hydroxy-atorvastatin acid  (endoplasmic reticulum)
   Genes: CYP3A5 or CYP2C8 or CYP3A4
   Evidence: PMID 14531725, 9804052, 12036392, 15998357, 16388406, 18720283 Closed in the default model.

268. 4HATVACIDitr
   4-hydroxy-atorvastatin-acid / para-hydroxy-atorvastatin acid [endoplasmic reticulum] => 4-hydroxy-atorvastatin-acid / para-hydroxy-atorvastatin acid [cytosol] Closed in the default model.

269. efflux of 4-hydroxy-atorvastatin-acid into bile
   ATP [cytosol] + H2O [cytosol] + 4-hydroxy-atorvastatin-acid / para-hydroxy-atorvastatin acid [cytosol] => ADP [cytosol] + H+ [cytosol] + Pi [cytosol] + 4-hydroxy-atorvastatin-acid / para-hydroxy-atorvastatin acid [extracellular]
   Genes: ABCC2 or ABCB1
   Evidence: PMID 17470524, 16258024 Closed in the default model.

270. uptake of 4-hydroxy-atorvastatin-acid into hepatocytes
   HCO3- [cytosol] + 4-hydroxy-atorvastatin-acid / para-hydroxy-atorvastatin acid [extracellular] => HCO3- [extracellular] + 4-hydroxy-atorvastatin-acid / para-hydroxy-atorvastatin acid [cytosol]
   Genes: SLCO1B1 or SLCO2B1 Closed in the default model.

271. efflux of 4-hydroxy-atorvastatin-acid into portal blood
   4-hydroxy-atorvastatin-acid / para-hydroxy-atorvastatin acid [cytosol] => 4-hydroxy-atorvastatin-acid / para-hydroxy-atorvastatin acid [extracellular]
   Evidence: PMID 14531725, 9804052, 12036392, 18720283 Closed in the default model.

272. conversion of 4-hydroxy-atorvastatin-lactone to its acid form in hepatocytes
   ATP + 4-hydroxy-atorvastatin-acid / para-hydroxy-atorvastatin acid => AMP + PPi + 4-hydroxy-atorvastatin-lactone / para-hydroxy-atorvastatin lactone  (cytosol)
   Evidence: PMID 11038166, 14531725, 11950779 Closed in the default model.

273. conversion of 4-hydroxy-atorvastatin-lactone to its acid form in hepatocytes, EC 3.1.1.2
   H2O + 4-hydroxy-atorvastatin-lactone / para-hydroxy-atorvastatin lactone => H+ + 4-hydroxy-atorvastatin-acid / para-hydroxy-atorvastatin acid  (cytosol)
   Genes: PON3
   Evidence: PMID 11038166, 14531725, 11950779 Closed in the default model.

274. efflux of 4-hydroxy-atorvastatin-lactone into bile
   ATP [cytosol] + H2O [cytosol] + 4-hydroxy-atorvastatin-lactone / para-hydroxy-atorvastatin lactone [cytosol] => ADP [cytosol] + H+ [cytosol] + Pi [cytosol] + 4-hydroxy-atorvastatin-lactone / para-hydroxy-atorvastatin lactone [extracellular]
   Genes: ABCC2 or ABCB1
   Evidence: PMID 17470524, 16258024 Closed in the default model.

275. uptake of 4-hydroxy-atorvastatin-lactone into hepatocytes
   HCO3- [cytosol] + 4-hydroxy-atorvastatin-lactone / para-hydroxy-atorvastatin lactone [extracellular] => HCO3- [extracellular] + 4-hydroxy-atorvastatin-lactone / para-hydroxy-atorvastatin lactone [cytosol]
   Genes: SLCO1B1 or SLCO2B1 Closed in the default model.

276. efflux of 4-hydroxy-atorvastatin-lactone into portal blood
   4-hydroxy-atorvastatin-lactone / para-hydroxy-atorvastatin lactone [cytosol] => 4-hydroxy-atorvastatin-lactone / para-hydroxy-atorvastatin lactone [extracellular]
   Evidence: PMID 14531725, 9804052, 12036392, 18720283 Closed in the default model.

277. oxidation of atorvastatin lactone to 4-hydroxy-atorvastatin-lactone in hepatocytes, EC 1.14.13.-, 1.14.14.1
   H+ + NADPH + O2 + atorvastatin-lactone => H2O + NADP+ + 4-hydroxy-atorvastatin-lactone / para-hydroxy-atorvastatin lactone  (endoplasmic reticulum)
   Genes: CYP3A5 or CYP3A4
   Evidence: PMID 14531725, 9804052, 12036392, 15998357, 16388406, 18720283 Closed in the default model.

278. 4HATVLACitr
   4-hydroxy-atorvastatin-lactone / para-hydroxy-atorvastatin lactone [endoplasmic reticulum] => 4-hydroxy-atorvastatin-lactone / para-hydroxy-atorvastatin lactone [cytosol] Closed in the default model.

279. efflux of 4-OH-midazolam-glucuronide into hepatic vein
   4-OH-midazolam-glucuronide [cytosol] => 4-OH-midazolam-glucuronide [extracellular]
   Evidence: PMID 18256203, 7199324 Closed in the default model.